# Metabolic pathways - Aspergillus nidulans (part 7 of 10)
KEGG pathway ani01100
Organism: Aspergillus nidulans (Eukaryotes > Fungi > Ascomycetes > Eurotiomycetes)
The steps and any description are KEGG's general ones. This genome's genes are matched to them by orthology.

Further reactions:
- alpha-Aminopropiononitrile <=> Alanine. alpha-Aminopropiononitrile + 2 H2O <=> Alanine + Ammonia (R03542, EC 3.5.5.1). Catalysed by nitrilase: ANIA_06812, ANIA_07367.
- gamma-Amino-gamma-cyanobutanoate <=> Glutamate. gamma-Amino-gamma-cyanobutanoate + 2 H2O <=> Glutamate + Ammonia (R01887, EC 3.5.5.1). Catalysed by nitrilase: ANIA_06812, ANIA_07367.
- Pyruvate <=> (S)-Lactate. (S)-Lactate + 2 Ferricytochrome c <=> Pyruvate + 2 Ferrocytochrome c + 2 H+ (R00196, EC 1.1.2.3). Catalysed by L-lactate dehydrogenase (cytochrome): ANIA_02590, ANIA_03901, ANIA_04424.
- (S)-Lactate <=> Acetate. (S)-Lactate + Oxygen <=> Acetate + CO2 + H2O (R00319, EC 1.13.12.4). Catalysed by lactate 2-monooxygenase: ANIA_08587, ANIA_08744.
- Acetate <=> Acetyl-CoA. Acetyl-CoA + H2O <=> CoA + Acetate (R00227, EC 3.1.2.1). Catalysed by acetyl-CoA hydrolase: ANIA_01547.
- Acetate <=> Acetyl adenylate. ATP + Acetate <=> Diphosphate + Acetyl adenylate (R00316, EC 6.2.1.1). Catalysed by acetyl-CoA synthetase: ANIA_05626.
- Acetyl adenylate <=> Acetyl-CoA. Acetyl adenylate + CoA <=> AMP + Acetyl-CoA (R00236, EC 6.2.1.1). Catalysed by acetyl-CoA synthetase: ANIA_05626.
- Acetaldehyde <=> Acetate. Acetaldehyde + NAD+ + H2O <=> Acetate + NADH + H+ (R00710, EC 1.2.1.3). Catalysed by aldehyde dehydrogenase (NAD+): ANIA_00554, ANIA_01689, ANIA_04054, ANIA_04126, ANIA_05435, ANIA_08985, ANIA_09034.
- Pyruvate <=> (R)-Lactate. (R)-Lactate + 2 Ferricytochrome c <=> Pyruvate + 2 Ferrocytochrome c + 2 H+ (R00197, EC 1.1.2.4). Catalysed by D-lactate dehydrogenase (cytochrome): ANIA_04792, ANIA_08317, ANIA_09066.
- Pyruvate <=> Acetyl-CoA. Pyruvate + CoA + NAD+ <=> Acetyl-CoA + CO2 + NADH + H+ (R00209, EC 1.2.1.104). Catalysed by pyruvate dehydrogenase E1 component subunit alpha: ANIA_05162; pyruvate dehydrogenase E1 component subunit beta: ANIA_09403; pyruvate dehydrogenase E2 component (dihydrolipoyllysine-residue acetyltransferase): ANIA_06708.
- Pyruvate <=> (R)-Lactate. (R)-Lactate + NAD+ <=> Pyruvate + NADH + H+ (R00704, EC 1.1.1.28). Catalysed by D-lactate dehydrogenase: ANIA_00628.
- Pyruvate <=> L-Cysteine. L-Cysteine + H2O <=> Hydrogen sulfide + Pyruvate + Ammonia (R00782, EC 4.4.1.1, 4.4.1.13). Catalysed by cystathionine gamma-lyase: ANIA_01446; cysteine-S-conjugate beta-lyase: metG.
- L-Cystine <=> Thiocysteine. L-Cystine + H2O <=> Pyruvate + Ammonia + Thiocysteine (R02408, EC 4.4.1.1, 4.4.1.13). Catalysed by cystathionine gamma-lyase: ANIA_01446; cysteine-S-conjugate beta-lyase: metG.
- L-Cysteate <=> 3-Sulfopyruvate. L-Cysteate + 2-Oxoglutarate <=> 3-Sulfopyruvate + L-Glutamate (R02433, EC 2.6.1.1). Catalysed by aspartate aminotransferase, cytoplasmic: ANIA_06048, ANIA_08709; aspartate aminotransferase, mitochondrial: ANIA_01993.
- Pyruvate <=> Mercaptopyruvate. Mercaptopyruvate + Thioredoxin <=> Hydrogen sulfide + Pyruvate + Thioredoxin disulfide (R03105, EC 2.8.1.2). Catalysed by thiosulfate/3-mercaptopyruvate sulfurtransferase: ANIA_10395.
- 3-Sulfinylpyruvate <=> 3-Sulfino-L-alanine. 3-Sulfino-L-alanine + 2-Oxoglutarate <=> 3-Sulfinylpyruvate + L-Glutamate (R02619, EC 2.6.1.1). Catalysed by aspartate aminotransferase, cytoplasmic: ANIA_06048, ANIA_08709; aspartate aminotransferase, mitochondrial: ANIA_01993.
- 3-Sulfino-L-alanine <=> L-Cysteine. L-Cysteine + Oxygen <=> 3-Sulfino-L-alanine (R00893, EC 1.13.11.20). Catalysed by cysteine dioxygenase: ANIA_04081.
- L-Cysteine + [Enzyme]-cysteine <=> [Enzyme]-S-sulfanylcysteine. [Enzyme]-cysteine + L-Cysteine <=> [Enzyme]-S-sulfanylcysteine + L-Alanine (R07460, EC 2.8.1.7). Catalysed by cysteine desulfurase: ANIA_02508.
- 3-Sulfino-L-alanine <=> Hypotaurine. 3-Sulfino-L-alanine <=> Hypotaurine + CO2 (R02466, EC 4.1.1.15). Catalysed by glutamate decarboxylase: ANIA_05447, ANIA_07278.
- Taurine <=> L-Cysteate. L-Cysteate <=> Taurine + CO2 (R01682, EC 4.1.1.15). Catalysed by glutamate decarboxylase: ANIA_05447, ANIA_07278.
- Pyruvate <=> (R)-Lactate. Pyruvate + (R)-2-Hydroxyglutarate <=> (R)-Lactate + 2-Oxoglutarate (R11593, EC 1.1.99.40). Catalysed by (R)-2-hydroxyglutarate---pyruvate transhydrogenase: ANIA_11045.
- Mercaptopyruvate <=> L-Cysteine. L-Cysteine + 2-Oxoglutarate <=> Mercaptopyruvate + Glutamate (R00896, EC 2.6.1.1). Catalysed by aspartate aminotransferase, cytoplasmic: ANIA_06048, ANIA_08709; aspartate aminotransferase, mitochondrial: ANIA_01993.
- Phosphoenolpyruvate <=> Pyruvate. Nucleoside triphosphate + Pyruvate <=> NDP + Phosphoenolpyruvate (R02320, EC 2.7.1.40). Catalysed by pyruvate kinase: ANIA_05210.
- Glyoxylate <=> Glycolate. Glycolate + NAD+ <=> Glyoxylate + NADH + H+ (R00717, EC 1.1.1.26). Catalysed by glyoxylate reductase: ANIA_00775, ANIA_05030, ANIA_05534.
- 2-Oxoglutarate <=> Succinyl-CoA. 2-Oxoglutarate + CoA + NAD+ <=> Succinyl-CoA + CO2 + NADH + H+ (R08549, EC 1.2.1.105). Catalysed by 2-oxoglutarate dehydrogenase E1 component: ANIA_05571; 2-oxoglutarate dehydrogenase E2 component (dihydrolipoamide succinyltransferase): ANIA_03466.
- trans,trans-Farnesyl diphosphate <=> Aristolochene. trans,trans-Farnesyl diphosphate <=> Aristolochene + Diphosphate (R02307, EC 4.2.3.9). Catalysed by aristolochene synthase: ANIA_03277.
- trans,trans-Farnesyl diphosphate <=> Squalene. 2 trans,trans-Farnesyl diphosphate + NADPH + H+ <=> Squalene + 2 Diphosphate + NADP+ (R06223, EC 2.5.1.21). Catalysed by farnesyl-diphosphate farnesyltransferase: ANIA_10396.
- Lanosterol <=> 4,4-Dimethyl-5alpha-cholesta-8,14,24-trien-3beta-ol. Lanosterol + 6 Reduced ferredoxin + 6 H+ + 3 Oxygen <=> 4,4-Dimethyl-5alpha-cholesta-8,14,24-trien-3beta-ol + Formate + 6 Oxidized ferredoxin + 4 H2O (R12323, EC 1.14.15.36). Catalysed by sterol 14alpha-demethylase: ANIA_01901, ANIA_08283.
- Zymosterol <=> 5alpha-Cholesta-7,24-dien-3beta-ol (R04804, EC 5.3.3.5). Catalysed by cholestenol Delta-isomerase: ANIA_00851, ANIA_07211.
- Succinate semialdehyde <=> 2,4-Dihydroxyhept-2-enedioate. Succinate semialdehyde + Pyruvate <=> 2,4-Dihydroxyhept-2-enedioate (R01647, EC 4.1.2.52). Catalysed by 4-hydroxy-2-oxoheptanedioate aldolase: ANIA_05544, ANIA_09425.
- 2-Methylpropanoyl-CoA <=> 2-Methylprop-2-enoyl-CoA. 2-Methylpropanoyl-CoA + Acceptor <=> 2-Methylprop-2-enoyl-CoA + Reduced acceptor (R02661, EC 1.3.8.5, 1.3.8.7). Catalysed by acyl-CoA dehydrogenase: ANIA_06761, ANIA_10834; short-chain 2-methylacyl-CoA dehydrogenase: ANIA_00824.
- 2-Methylprop-2-enoyl-CoA <=> (S)-3-Hydroxyisobutyryl-CoA. 2-Methylprop-2-enoyl-CoA + H2O <=> (S)-3-Hydroxyisobutyryl-CoA (R04224, EC 4.2.1.17). Catalysed by enoyl-CoA hydratase: ANIA_05916, ANIA_09128.
- (S)-3-Hydroxyisobutyryl-CoA <=> (S)-3-Hydroxyisobutyrate. (S)-3-Hydroxyisobutyryl-CoA + H2O <=> CoA + (S)-3-Hydroxyisobutyrate (R05064, EC 3.1.2.4). Catalysed by 3-hydroxyisobutyryl-CoA hydrolase: ANIA_06844.
- (S)-3-Hydroxyisobutyrate <=> (S)-Methylmalonate semialdehyde. (S)-3-Hydroxyisobutyrate + NAD+ <=> (S)-Methylmalonate semialdehyde + NADH + H+ (R05066, EC 1.1.1.31). Catalysed by 3-hydroxyisobutyrate dehydrogenase: ANIA_02335; 3-hydroxyisobutyrate/3-hydroxypropionate dehydrogenase: ANIA_00593.
- (S)-Methylmalonate semialdehyde <=> Propanoyl-CoA. (S)-Methylmalonate semialdehyde + CoA + NAD+ <=> Propanoyl-CoA + CO2 + NADH + H+ (R00935, EC 1.2.1.27). Catalysed by malonate-semialdehyde dehydrogenase (acetylating) / methylmalonate-semialdehyde dehydrogenase: ANIA_03591.
- (S)-Methylmalonate semialdehyde <=> Methylmalonate. (S)-Methylmalonate semialdehyde + NAD+ + H2O <=> Methylmalonate + NADH + H+ (R03869, EC 1.2.1.3). Catalysed by aldehyde dehydrogenase (NAD+): ANIA_00554, ANIA_01689, ANIA_04054, ANIA_04126, ANIA_05435, ANIA_08985, ANIA_09034.
- (S)-Methylmalonate semialdehyde <=> L-3-Aminoisobutanoate. L-3-Aminoisobutanoate + 2-Oxoglutarate <=> (S)-Methylmalonate semialdehyde + L-Glutamate (R04188, EC 2.6.1.22). Catalysed by 4-aminobutyrate aminotransferase / (S)-3-amino-2-methylpropionate transaminase: ANIA_02248.
- 2-Methylpropanoyl-CoA <=> [Dihydrolipoyllysine-residue (2-methylpropanoyl)transferase] S-(2-methylpropanoyl)dihydrolipoyllysine. 2-Methylpropanoyl-CoA + Enzyme N6-(dihydrolipoyl)lysine <=> CoA + [Dihydrolipoyllysine-residue (2-methylpropanoyl)transferase] S-(2-methylpropanoyl)dihydrolipoyllysine (R02662, EC 2.3.1.168). Catalysed by 2-oxoisovalerate dehydrogenase E2 component (dihydrolipoyl transacylase): ANIA_03639.
- (9Z,12Z,15Z)-Octadecatrienoic acid <=> Phosphatidylcholine. Phosphatidylcholine + H2O <=> 1-Acyl-sn-glycero-3-phosphocholine + (9Z,12Z,15Z)-Octadecatrienoic acid (R07859, EC 3.1.1.4). Catalysed by TAG lipase / steryl ester hydrolase / phospholipase A2 / LPA acyltransferase: ANIA_01713; cytosolic phospholipase A2: ANIA_06211.
- Phosphatidylcholine <=> Phosphatidate. Phosphatidylcholine + H2O <=> Phosphatidate + Choline (R01310, EC 3.1.4.4). Catalysed by phospholipase D1/2: ANIA_06712, ANIA_07334, ANIA_10413.
- Phenylpyruvate <=> 2-Hydroxyphenylacetate. Phenylpyruvate + Oxygen <=> 2-Hydroxyphenylacetate + CO2 (R01372, EC 1.13.11.27). Catalysed by 4-hydroxyphenylpyruvate dioxygenase: ANIA_01899.
- 2-Phenylacetamide <=> Phenylacetic acid. 2-Phenylacetamide + H2O <=> Phenylacetic acid + Ammonia (R02540, EC 3.5.1.4). Catalysed by amidase: ANIA_02662, ANIA_02879, ANIA_03355, ANIA_03957, ANIA_04195, ANIA_07037, ANIA_08303, ANIA_08777.
- 3-Fumarylpyruvate <=> Fumarate + Pyruvate. 3-Fumarylpyruvate + H2O <=> Fumarate + Pyruvate (R01085, EC 3.7.1.5). Catalysed by acylpyruvate hydrolase: ANIA_02930.
- Phenylacetic acid <=> 2-Hydroxyphenylacetate. Phenylacetic acid + [Reduced NADPH---hemoprotein reductase] + Oxygen <=> 2-Hydroxyphenylacetate + [Oxidized NADPH---hemoprotein reductase] + H2O (R05487, EC 1.14.14.54). Catalysed by phenylacetate 2-hydroxylase: ANIA_08078.
- L-Phenylalanine <=> 2-Phenylacetamide. L-Phenylalanine + Oxygen <=> 2-Phenylacetamide + CO2 (R00698, EC 1.11.1.21). Catalysed by catalase-peroxidase: ANIA_07388.
- L-Phenylalanine <=> Phenethylamine. L-Phenylalanine <=> Phenethylamine + CO2 (R00699, EC 4.1.1.28). Catalysed by aromatic-L-amino-acid/L-tryptophan decarboxylase: ANIA_10299.
- L-Tyrosine + 3,4-Dihydroxy-L-phenylalanine <=> Dopaquinone. 3,4-Dihydroxy-L-phenylalanine + L-Tyrosine + Oxygen <=> Dopaquinone + 3,4-Dihydroxy-L-phenylalanine + H2O (R02078, EC 1.14.18.1). Catalysed by tyrosinase: ivoB, ANIA_01318, ANIA_02799, ANIA_05311, ANIA_09388.
- Mandelonitrile <=> Prunasin. Prunasin + H2O <=> Mandelonitrile + D-Glucose (R02558, EC 3.2.1.21). Catalysed by beta-glucosidase: ANIA_10124, ANIA_10375; beta-glucosidase: ANIA_00712, ANIA_01804, ANIA_02217, ANIA_02227, ANIA_02612, ANIA_02828, ANIA_03903, ANIA_03949, ANIA_04102, ANIA_05976, ANIA_06652, ANIA_07396, ANIA_07865, ANIA_07915, ANIA_10482.
- Prunasin <=> Amygdalin. Prunasin + D-Glucose <=> Amygdalin + H2O (R02985, EC 3.2.1.21). Catalysed by beta-glucosidase: ANIA_10124, ANIA_10375; beta-glucosidase: ANIA_00712, ANIA_01804, ANIA_02217, ANIA_02227, ANIA_02612, ANIA_02828, ANIA_03903, ANIA_03949, ANIA_04102, ANIA_05976, ANIA_06652, ANIA_07396, ANIA_07865, ANIA_07915, ANIA_10482.
- Quercetin <=> Isoquercitrin. Isoquercitrin + H2O <=> Quercetin + beta-D-Glucose (R13065, EC 3.2.1.21). Catalysed by beta-glucosidase: ANIA_00712, ANIA_01804, ANIA_02217, ANIA_02227, ANIA_02612, ANIA_02828, ANIA_03903, ANIA_03949, ANIA_04102, ANIA_05976, ANIA_06652, ANIA_07396, ANIA_07865, ANIA_07915, ANIA_10482.
- 4-Coumaryl alcohol <=> p-Hydroxyphenyl lignin (R04007, EC 1.11.1.21). Catalysed by catalase-peroxidase: ANIA_07388.
- Coniferyl alcohol <=> Guaiacyl lignin (R02596, EC 1.11.1.21). Catalysed by catalase-peroxidase: ANIA_07388.
- Sinapyl alcohol <=> Syringyl lignin (R03919, EC 1.11.1.21). Catalysed by catalase-peroxidase: ANIA_07388.
- cis-Aconitate <=> Itaconate. cis-Aconitate <=> Itaconate + CO2 (R02243, EC 4.1.1.6). Catalysed by aconitate decarboxylase: ANIA_07940.
- Versicolorin B <=> Dihydrodemethylsterigmatocystin (R10480). Catalysed by sterigmatocystin biosynthesis cytochrome P450 monooxygenase: ANIA_07808; NADPH-dependent reductase: AN7806.2, ANIA_07806; oxidoreductase AflX: ANIA_07810; oxidoreductase AflY: ANIA_07809.
- D-Ribulose 5-phosphate <=> D-Ribulose. ATP + D-Ribulose <=> ADP + D-Ribulose 5-phosphate (R01526, EC 2.7.1.47). Catalysed by D-ribulokinase: ANIA_06985.
- GMP <=> GDP. GDP + H2O <=> GMP + Orthophosphate (R00328, EC 3.6.1.5). Catalysed by Golgi apyrase: ANIA_00210.
- GDP <=> GTP. GTP + H2O <=> GDP + Orthophosphate (R00335, EC 3.6.1.5). Catalysed by Golgi apyrase: ANIA_00210.
- Guanosine 3'-diphosphate 5'-triphosphate <=> Guanosine 3',5'-bis(diphosphate). Guanosine 3'-diphosphate 5'-triphosphate + H2O <=> Guanosine 3',5'-bis(diphosphate) + Orthophosphate (R03409, EC 3.6.1.11). Catalysed by exopolyphosphatase: ANIA_03779.
- GDP <=> GTP. GTP + Pyruvate <=> GDP + Phosphoenolpyruvate (R00430, EC 2.7.1.40). Catalysed by pyruvate kinase: ANIA_05210.
- GTP <=> 3',5'-Cyclic GMP. GTP <=> 3',5'-Cyclic GMP + Diphosphate (R00434, EC 4.6.1.1). Catalysed by adenylate cyclase: cyaA (ANIA_03913).
- 3',5'-Cyclic GMP <=> GMP. 3',5'-Cyclic GMP + H2O <=> GMP (R01234, EC 3.1.4.17). Catalysed by 3',5'-cyclic-nucleotide phosphodiesterase: ANIA_02740.
- Xanthosine <=> Xanthine. Xanthosine + Orthophosphate <=> Xanthine + alpha-D-Ribose 1-phosphate (R02297, EC 2.4.2.1). Catalysed by purine-nucleoside phosphorylase: ANIA_06490.
- 1,7-Dimethylxanthine <=> 1,7-Dimethyluric acid. 1,7-Dimethylxanthine + Oxygen + H2O <=> 1,7-Dimethyluric acid + Hydrogen peroxide (R07977, EC 1.17.3.2). Catalysed by xanthine dehydrogenase/oxidase: hxA, ANIA_09178.
- dGTP <=> dGMP. dGTP + H2O <=> dGMP + Diphosphate (R01855, EC 3.6.1.-). Catalysed by XTP/dITP diphosphohydrolase: ANIA_08861.
- Deoxyguanosine <=> dGMP. dGMP + H2O <=> Deoxyguanosine + Orthophosphate (R01968, EC 3.1.3.89). Catalysed by 5'-deoxynucleotidase: ANIA_06188.
- Deoxyguanosine <=> Guanine. Deoxyguanosine + Orthophosphate <=> Guanine + 2-Deoxy-D-ribose 1-phosphate (R01969, EC 2.4.2.1). Catalysed by purine-nucleoside phosphorylase: ANIA_06490.
- Dihydrofolate <=> Folate. Dihydrofolate + NAD+ <=> Folate + NADH + H+ (R02235, EC 1.5.1.3). Catalysed by dihydrofolate reductase: ANIA_06108.
- Folate <=> Tetrahydrofolate. Tetrahydrofolate + 2 NAD+ <=> Folate + 2 NADH + 2 H+ (R00937, EC 1.5.1.3). Catalysed by dihydrofolate reductase: ANIA_06108.
- Tetrahydrofolate <=> 10-Formyltetrahydrofolate. 10-Formyltetrahydrofolate + H2O <=> Formate + Tetrahydrofolate (R00944, EC 3.5.1.10). Catalysed by formyltetrahydrofolate deformylase: ANIA_00495.
- 5,10-Methylenetetrahydrofolate <=> 5-Methyltetrahydrofolate. 5-Methyltetrahydrofolate + NADP+ <=> 5,10-Methylenetetrahydrofolate + NADPH + H+ (R01224, EC 1.5.1.53). Catalysed by methylenetetrahydrofolate reductase (NADPH): ANIA_05883, ANIA_08215.
- Tetrahydrofolate <=> 10-Formyltetrahydrofolate. L-Methionyl-tRNA + 10-Formyltetrahydrofolate <=> Tetrahydrofolate + N-Formylmethionyl-tRNA (R03940, EC 2.1.2.9). Catalysed by methionyl-tRNA formyltransferase: ANIA_05738.
- Tetrahydrofolate <=> 5,10-Methenyltetrahydrofolate. 5'-Phosphoribosylglycinamide + 5,10-Methenyltetrahydrofolate + H2O <=> 5'-Phosphoribosyl-N-formylglycinamide + Tetrahydrofolate (R04326, EC 2.1.2.2). Catalysed by phosphoribosylglycinamide formyltransferase: ANIA_10753.
- Folate <=> Tetrahydrofolate. Tetrahydrofolate + 2 NADP+ <=> Folate + 2 NADPH + 2 H+ (R00940, EC 1.5.1.3). Catalysed by dihydrofolate reductase: ANIA_06108.
- Dihydrofolate <=> Folate. Dihydrofolate + NADP+ <=> Folate + NADPH + H+ (R02236, EC 1.5.1.3). Catalysed by dihydrofolate reductase: ANIA_06108.
- Thiosulfate <=> Sulfite. Thiosulfate + Cyanide ion <=> Sulfite + Thiocyanate (R01931, EC 2.8.1.1). Catalysed by thiosulfate/3-mercaptopyruvate sulfurtransferase: ANIA_10395.
- Sulfate <=> Adenylyl sulfate. ADP + Sulfate <=> Orthophosphate + Adenylyl sulfate (R00530, EC 2.7.7.5). Catalysed by sulfate adenylyltransferase (ADP) / ATP adenylyltransferase: ANIA_01498.
- Adenylyl sulfate <=> P1,P4-Bis(5'-adenosyl)tetraphosphate. Adenylyl sulfate + ATP <=> Sulfate + P1,P4-Bis(5'-adenosyl)tetraphosphate (R01618, EC 2.7.7.53). Catalysed by sulfate adenylyltransferase (ADP) / ATP adenylyltransferase: ANIA_01498.
- ADP <=> AMP. ADP + H2O <=> AMP + Orthophosphate (R00122, EC 3.6.1.5). Catalysed by Golgi apyrase: ANIA_00210.
- AMP <=> Adenosine. ATP + Adenosine <=> ADP + AMP (R00185, EC 2.7.1.20). Catalysed by adenosine kinase: ANIA_02272.
- Adenosine <=> Adenine. Adenosine + Orthophosphate <=> Adenine + alpha-D-Ribose 1-phosphate (R01561, EC 2.4.2.1). Catalysed by purine-nucleoside phosphorylase: ANIA_06490.
- AMP <=> Adenine. AMP + Diphosphate <=> Adenine + 5-Phospho-alpha-D-ribose 1-diphosphate (R00190, EC 2.4.2.7). Catalysed by adenine phosphoribosyltransferase: ANIA_09083.
- P1,P4-Bis(5'-adenosyl)tetraphosphate <=> ADP. ADP + ATP <=> Orthophosphate + P1,P4-Bis(5'-adenosyl)tetraphosphate (R00126, EC 2.7.7.53). Catalysed by sulfate adenylyltransferase (ADP) / ATP adenylyltransferase: ANIA_01498.
- ATP <=> 3',5'-Cyclic AMP. ATP <=> 3',5'-Cyclic AMP + Diphosphate (R00089, EC 4.6.1.1). Catalysed by adenylate cyclase: cyaA.
- 3',5'-Cyclic AMP <=> AMP. 3',5'-Cyclic AMP + H2O <=> AMP (R00191, EC 3.1.4.17). Catalysed by 3',5'-cyclic-nucleotide phosphodiesterase: ANIA_02740.
- dATP <=> dADP. dATP + Pyruvate <=> dADP + Phosphoenolpyruvate (R01138, EC 2.7.1.40). Catalysed by pyruvate kinase: ANIA_05210.
- dADP <=> dAMP. ATP + dAMP <=> ADP + dADP (R01547, EC 2.7.4.3). Catalysed by adenylate kinase: ANIA_05122; adenylate kinase: ANIA_08860.
- dAMP <=> Deoxyadenosine. dAMP + H2O <=> Deoxyadenosine + Orthophosphate (R02088, EC 3.1.3.89). Catalysed by 5'-deoxynucleotidase: ANIA_06188.
- Deoxyadenosine <=> Deoxyinosine. Deoxyadenosine + H2O <=> Deoxyinosine + Ammonia (R02556, EC 3.5.4.4). Catalysed by adenosine deaminase CECR1: ANIA_02494, ANIA_05492.
- Deoxyadenosine <=> Adenine. Deoxyadenosine + Orthophosphate <=> Adenine + 2-Deoxy-D-ribose 1-phosphate (R02557, EC 2.4.2.1). Catalysed by purine-nucleoside phosphorylase: ANIA_06490.
- Sulfite <=> Sulfate. Sulfite + Oxygen + H2O <=> Sulfate + Hydrogen peroxide (R00533, EC 1.8.3.1). Catalysed by sulfite oxidase: ANIA_08058.
- Hydrogen sulfide <=> S-Sulfanylglutathione. Hydrogen sulfide + Glutathione + Quinone <=> S-Sulfanylglutathione + Hydroquinone (R11929, EC 1.8.5.8). Catalysed by eukaryotic sulfide quinone oxidoreductase: ANIA_01825, ANIA_08346.
- L-Methionine <=> L-Methionine S-oxide. L-Methionine + Thioredoxin disulfide + H2O <=> L-Methionine S-oxide + Thioredoxin (R02025, EC 1.8.4.14). Catalysed by L-methionine (R)-S-oxide reductase: ANIA_07668.
- 1-(5'-Phosphoribosyl)-5-amino-4-imidazolecarboxamide <=> 5-Amino-4-imidazolecarboxyamide. 1-(5'-Phosphoribosyl)-5-amino-4-imidazolecarboxamide + Diphosphate <=> 5-Amino-4-imidazolecarboxyamide + 5-Phospho-alpha-D-ribose 1-diphosphate (R04378, EC 2.4.2.7). Catalysed by adenine phosphoribosyltransferase: ANIA_09083.
- Hypoxanthine <=> Adenine. Adenine + H2O <=> Hypoxanthine + Ammonia (R01244, EC 3.5.4.2). Catalysed by adenine deaminase: ANIA_06078.
- Hypoxanthine <=> Deoxyinosine. Deoxyinosine + Orthophosphate <=> Hypoxanthine + 2-Deoxy-D-ribose 1-phosphate (R02748, EC 2.4.2.1). Catalysed by purine-nucleoside phosphorylase: ANIA_06490.
- Dimethylallyl diphosphate <=> tRNA containing 6-isopentenyladenosine. Dimethylallyl diphosphate + tRNA adenine <=> Diphosphate + tRNA containing 6-isopentenyladenosine (R01122, EC 2.5.1.75). Catalysed by tRNA dimethylallyltransferase: ANIA_06513.
- 3-Methyl-2-oxobutanoic acid <=> [Dihydrolipoyllysine-residue (2-methylpropanoyl)transferase] S-(2-methylpropanoyl)dihydrolipoyllysine. 3-Methyl-2-oxobutanoic acid + Enzyme N6-(lipoyl)lysine <=> [Dihydrolipoyllysine-residue (2-methylpropanoyl)transferase] S-(2-methylpropanoyl)dihydrolipoyllysine + CO2 (R01701, EC 1.2.4.4). Catalysed by 2-oxoisovalerate dehydrogenase E1 component subunit alpha: ANIA_01726; 2-oxoisovalerate dehydrogenase E1 component subunit beta: ANIA_08559.
- 2-Oxobutanoate <=> 2-(alpha-Hydroxypropyl)thiamine diphosphate. 2-Oxobutanoate + Thiamin diphosphate <=> 2-(alpha-Hydroxypropyl)thiamine diphosphate + CO2 (R10996, EC 1.2.4.4). Catalysed by 2-oxoisovalerate dehydrogenase E1 component subunit alpha: ANIA_01726; 2-oxoisovalerate dehydrogenase E1 component subunit beta: ANIA_08559.
- 2-(alpha-Hydroxypropyl)thiamine diphosphate <=> Enzyme N6-(S-propyldihydrolipoyl)lysine. 2-(alpha-Hydroxypropyl)thiamine diphosphate + Enzyme N6-(lipoyl)lysine <=> Enzyme N6-(S-propyldihydrolipoyl)lysine + Thiamin diphosphate (R10997, EC 1.2.4.4). Catalysed by 2-oxoisovalerate dehydrogenase E1 component subunit alpha: ANIA_01726; 2-oxoisovalerate dehydrogenase E1 component subunit beta: ANIA_08559.
- (S)-3-Methyl-2-oxopentanoic acid <=> [Dihydrolipoyllysine-residue (2-methylpropanoyl)transferase] S-(2-methylbutanoyl)dihydrolipoyllysine. (S)-3-Methyl-2-oxopentanoic acid + Enzyme N6-(lipoyl)lysine <=> [Dihydrolipoyllysine-residue (2-methylpropanoyl)transferase] S-(2-methylbutanoyl)dihydrolipoyllysine + CO2 (R04225, EC 1.2.4.4). Catalysed by 2-oxoisovalerate dehydrogenase E1 component subunit alpha: ANIA_01726; 2-oxoisovalerate dehydrogenase E1 component subunit beta: ANIA_08559.
- (S)-2-Methylbutanoyl-CoA <=> [Dihydrolipoyllysine-residue (2-methylpropanoyl)transferase] S-(2-methylbutanoyl)dihydrolipoyllysine. (S)-2-Methylbutanoyl-CoA + Enzyme N6-(dihydrolipoyl)lysine <=> CoA + [Dihydrolipoyllysine-residue (2-methylpropanoyl)transferase] S-(2-methylbutanoyl)dihydrolipoyllysine (R03174, EC 2.3.1.168). Catalysed by 2-oxoisovalerate dehydrogenase E2 component (dihydrolipoyl transacylase): ANIA_03639.
- D-Fructose <=> D-Fructose 6-phosphate. ATP + D-Fructose <=> ADP + D-Fructose 6-phosphate (R00760, EC 2.7.1.1). Catalysed by hexokinase: ANIA_02638, ANIA_04255, ANIA_07459.
- D-Fructose <=> D-Fructose 1-phosphate. ATP + D-Fructose <=> ADP + D-Fructose 1-phosphate (R00866, EC 2.7.1.3). Catalysed by ketohexokinase: ANIA_10054.
- D-Fructose 1-phosphate <=> Glycerone phosphate. D-Fructose 1-phosphate <=> Glycerone phosphate + D-Glyceraldehyde (R02568, EC 4.1.2.13). Catalysed by fructose-bisphosphate aldolase, class II: ANIA_01888, ANIA_02334, ANIA_02875.
- alpha-D-Glucose <=> beta-D-Glucose (R01602, EC 5.1.3.3). Catalysed by aldose 1-epimerase: ANIA_03184, ANIA_03432.
- beta-D-Glucose <=> beta-D-Glucose 6-phosphate. ATP + beta-D-Glucose <=> ADP + beta-D-Glucose 6-phosphate (R01600, EC 2.7.1.1). Catalysed by hexokinase: ANIA_02638, ANIA_04255, ANIA_07459.
- alpha-D-Glucose <=> Dextrin. Dextrin + H2O <=> D-Glucose + Dextrin (R01791, EC 3.2.1.10, 3.2.1.3). Catalysed by glucoamylase: ANIA_07402, ANIA_11143; oligo-1,6-glucosidase: ANIA_10420.
- CTP <=> CMP. CTP + H2O <=> CMP + Diphosphate (R00515, EC 3.6.1.-). Catalysed by nucleoside triphosphate pyrophosphatase: ANIA_00897.
- Uracil <=> Pseudouridine 5'-phosphate. Uracil + D-Ribose 5-phosphate <=> Pseudouridine 5'-phosphate + H2O (R01055, EC 4.2.1.70). Catalysed by pseudouridylate synthase / pseudouridine kinase: ANIA_07471.
- CMP <=> Cytidine. ATP + Cytidine <=> ADP + CMP (R00513, EC 2.7.1.48). Catalysed by uridine kinase: ANIA_07502.
- CMP <=> Cytidine. UTP + Cytidine <=> UDP + CMP (R00516). Catalysed by uridine kinase: ANIA_07502.
- CMP <=> Cytidine. GTP + Cytidine <=> GDP + CMP (R00517, EC 2.7.1.48). Catalysed by uridine kinase: ANIA_07502.
- CMP <=> Cytidine. dATP + Cytidine <=> dADP + CMP (R01548). Catalysed by uridine kinase: ANIA_07502.
- CMP <=> Cytidine. dGTP + Cytidine <=> dGDP + CMP (R02091). Catalysed by uridine kinase: ANIA_07502.
- CMP <=> Cytidine. dCTP + Cytidine <=> dCDP + CMP (R02371). Catalysed by uridine kinase: ANIA_07502.
- CMP <=> Cytidine. dUTP + Cytidine <=> dUDP + CMP (R02372). Catalysed by uridine kinase: ANIA_07502.
- CTP <=> CDP. CTP + H2O <=> CDP + Orthophosphate (R00569, EC 3.6.1.5). Catalysed by Golgi apyrase: ANIA_00210.
- CDP <=> CMP. ATP + CMP <=> ADP + CDP (R00512, EC 2.7.4.14). Catalysed by UMP-CMP kinase: ANIA_04258.
- CDP <=> CMP. CDP + H2O <=> CMP + Orthophosphate (R00514, EC 3.6.1.5). Catalysed by Golgi apyrase: ANIA_00210.
- UTP <=> UDP. UTP + H2O <=> UDP + Orthophosphate (R00159, EC 3.6.1.5). Catalysed by Golgi apyrase: ANIA_00210.
- dUDP <=> dUMP. ATP + dUMP <=> ADP + dUDP (R02098, EC 2.7.4.9). Catalysed by dTMP kinase: ANIA_08213.
- dUMP <=> dCMP. dCMP + H2O <=> dUMP + Ammonia (R01663, EC 3.5.4.12). Catalysed by dCMP deaminase: ANIA_07429.
- D-Proline <=> 1-Pyrroline-2-carboxylate. D-Proline + Oxygen <=> 1-Pyrroline-2-carboxylate + Hydrogen peroxide (R02894, EC 1.4.3.3). Catalysed by D-amino-acid oxidase: ANIA_00174.
- Cadaverine <=> 5-Aminopentanal. Cadaverine + H2O + Oxygen <=> 5-Aminopentanal + Ammonia + Hydrogen peroxide (R06740, EC 1.4.3.21). Catalysed by primary-amine oxidase: ANIA_01586, ANIA_02532, ANIA_05690, ANIA_06092, ANIA_07641, ANIA_08454.
- (S)-2,3,4,5-Tetrahydropyridine-2-carboxylate <=> L-Pipecolate. L-Pipecolate + Oxygen <=> (S)-2,3,4,5-Tetrahydropyridine-2-carboxylate + Hydrogen peroxide (R02204, EC 1.5.3.7). Catalysed by sarcosine oxidase / L-pipecolate oxidase: ANIA_02786, ANIA_04975, ANIA_08123, ANIA_08657, ANIA_08982.
- D-Serine <=> Pyruvate. D-Serine <=> Pyruvate + Ammonia (R00221, EC 4.3.1.18). Catalysed by D-serine ammonia-lyase: ANIA_07140.
- L-Serine <=> Dehydroalanine. L-Serine <=> Dehydroalanine + H2O (R00590, EC 4.3.1.17). Catalysed by L-serine/L-threonine ammonia-lyase: ANIA_03866, ANIA_04217.
- L-Serine <=> L-Cysteine. L-Serine + Hydrogen sulfide <=> L-Cysteine + H2O (R00891, EC 4.2.1.22). Catalysed by cystathionine beta-synthase: ANIA_05820.
- L-Serine <=> 5,10-Methylenetetrahydromethanopterin. L-Serine + 5,6,7,8-Tetrahydromethanopterin <=> 5,10-Methylenetetrahydromethanopterin + Glycine + H2O (R09099, EC 2.1.2.1). Catalysed by glycine hydroxymethyltransferase: ANIA_03058, ANIA_10745.
- UDP-N-acetyl-alpha-D-glucosamine <=> Chitin. UDP-N-acetyl-alpha-D-glucosamine + Chitin <=> UDP + Chitin (R02335, EC 2.4.1.16). Catalysed by chitin synthase: ANIA_01555, ANIA_02523, ANIA_04367, ANIA_04566, ANIA_06317, ANIA_06318, ANIA_07032.
- Chitin <=> N-Acetyl-D-glucosamine. Chitin + H2O <=> N-Acetyl-D-glucosamine + Chitin (R01206, EC 3.2.1.14). Catalysed by chitinase: ANIA_00299, ANIA_04871, ANIA_05077, ANIA_05454, ANIA_08241.
- Chitin <=> Chitobiose. Chitin + H2O <=> Chitobiose + Chitin (R02334, EC 3.2.1.14). Catalysed by chitinase: ANIA_00299, ANIA_04871, ANIA_05077, ANIA_05454, ANIA_08241.
- Chitobiose <=> N-Acetyl-D-glucosamine. Chitobiose + H2O <=> 2 N-Acetyl-D-glucosamine (R00022, EC 3.2.1.52). Catalysed by beta-N-acetylhexosaminidase: ANIA_01416, ANIA_02870; hexosaminidase: ANIA_01502, ANIA_02424.
- Uroporphyrinogen I <=> Coproporphyrinogen I. Uroporphyrinogen I <=> Coproporphyrinogen I + 4 CO2 (R04972, EC 4.1.1.37). Catalysed by uroporphyrinogen decarboxylase: ANIA_02733.
- Heme <=> Cytochrome c. Cytochrome c <=> Apocytochrome c + Heme (R02480, EC 4.4.1.17). Catalysed by cytochrome c heme-lyase: ANIA_04415, ANIA_10879.
- Heme <=> Heme O. Heme + H2O + trans,trans-Farnesyl diphosphate <=> Heme O + Diphosphate (R07411, EC 2.5.1.141). Catalysed by heme o synthase: ANIA_01722.
- Heme O <=> Heme A. Heme O + H2O + 2 Acceptor <=> Heme A + 2 Reduced acceptor (R07412, EC 1.17.99.9). Catalysed by heme a synthase: ANIA_01915.
- L-Proline <=> Hydroxyproline. L-Proline + 2-Oxoglutarate + Oxygen <=> Hydroxyproline + Succinate + CO2 (R01252, EC 1.14.11.2). Catalysed by prolyl 4-hydroxylase: ANIA_02851.
- Hydroxyproline <=> L-1-Pyrroline-3-hydroxy-5-carboxylate. Hydroxyproline + NAD+ <=> L-1-Pyrroline-3-hydroxy-5-carboxylate + NADH + H+ (R03291, EC 1.5.1.2). Catalysed by pyrroline-5-carboxylate reductase: ANIA_04355, ANIA_06025, ANIA_07387, ANIA_09279.
- Hydroxyproline <=> L-1-Pyrroline-3-hydroxy-5-carboxylate. Hydroxyproline + NADP+ <=> L-1-Pyrroline-3-hydroxy-5-carboxylate + NADPH + H+ (R03293, EC 1.5.1.2). Catalysed by pyrroline-5-carboxylate reductase: ANIA_04355, ANIA_06025, ANIA_07387, ANIA_09279.
- alpha-D-Ribose 1-phosphate <=> D-Ribose 5-phosphate (R01057, EC 5.4.2.2). Catalysed by phosphoglucomutase: ANIA_02867, ANIA_04591.
- UMP <=> UTP. UTP + H2O <=> UMP + Diphosphate (R00662, EC 3.6.1.-). Catalysed by nucleoside triphosphate pyrophosphatase: ANIA_00897.
- UMP <=> Uracil. UMP + Diphosphate <=> Uracil + 5-Phospho-alpha-D-ribose 1-diphosphate (R00966, EC 2.4.2.9). Catalysed by uracil phosphoribosyltransferase: ANIA_00474, ANIA_02133, ANIA_08869.
- UMP <=> Uridine. UTP + Uridine <=> UDP + UMP (R00967). Catalysed by uridine kinase: ANIA_07502.
